BiGGr 562_63863, a genome-scale metabolic model of Escherichia coli (genome 562.63863): subsystems with one or two reactions
The model file names no subsystems; reactions are grouped by the subsystem or pathway that their identifiers have in BiGG, VMH, KEGG or MetaCyc, so a group may be only a fragment of its pathway.

Inorganic polyphosphates metabolism
1. inorganic diphosphatase
   H2O + diphosphate(3-) → hydron + 2 phosphate  (cytosol)
   Genes: AMNPINJH_01115 or AMNPINJH_01319 or AMNPINJH_04114

Vitamins & Cofactor Biosynthesis
1. malate dehydrogenase, EC 1.1.1.299, 1.1.1.37
   (S)-malate(2-) + NAD(1-) ⇌ hydron + NADH(2-) + oxaloacetate(2-)  (cytosol)
   Genes: AMNPINJH_00566

Nicotinate and nicotinamide metabolism
1. NAD diphosphatase, EC 3.6.1.22, 3.6.1.9
   H2O + NAD(1-) → adenosine 5'-monophosphate(2-) + 2 hydron + NMN(-)  (cytosol)
   Genes: AMNPINJH_04376 or AMNPINJH_01407

Cell Wall/Membrane/Envelope Metabolism
1. UDP-N-acetylglucosamine 1-carboxyvinyltransferase
   phosphonatoenolpyruvate + UDP-N-acetyl-alpha-D-glucosamine(2-) → phosphate + UDP-N-acetyl-3-O-(1-carboxylatovinyl)-alpha-D-glucosamine(3-)  (cytosol)
   Genes: AMNPINJH_00613

Folate biosynthesis
1. 6-hydroxymethyl-dihydropterin pyrophosphokinase
   2-amino-6-(hydroxymethyl)-7,8-dihydropteridin-4-ol + ATP(4-) → (2-amino-4-hydroxy-7,8-dihydropteridin-6-yl)methyl diphosphate(3-) + adenosine 5'-monophosphate(2-) + hydron  (cytosol)
   Genes: AMNPINJH_03810

Nucleotides and nucleic acids
1. uricase, EC 1.7.3.3
   2 H2O + dioxygen + 7H-purine-2,6,8-triol → 1-(5-hydroxy-2-oxo-2,3-dihydroimidazol-4-yl)urea + CO2 + hydrogen peroxide  (cytosol)

Carbohydrate Metabolism
1. Phosphofructokinase
   ATP(4-) + D-tagatopyranose 1-phosphate(2-) → ADP(3-) + hydron + D-tagatofuranose 1,6-bisphosphate(4-)  (cytosol)
   Genes: AMNPINJH_04459

Pyrimidine metabolism
1. aspartate carbamoyltransferase, EC 2.1.3.2
   L-aspartate(1-) + carbamoyl phosphate(2-) → N-carbamoyl-L-aspartate(2-) + hydron + phosphate  (cytosol)
   Genes: (AMNPINJH_04095 and AMNPINJH_04094) or AMNPINJH_04094

Amino Acid Metabolism
1. threonine synthase
   H2O + O-phosphonato-L-homoserine(2-) → phosphate + L-threonine zwitterion  (cytosol)
   Genes: AMNPINJH_03954
2. histidinol-phosphatase
   H2O + L-histidinol phosphate(1-) → L-histidinol(1+) + phosphate  (cytosol)
   Genes: AMNPINJH_01782

Galactose metabolism
1. a-galactosidase (melibiose), EC 3.2.1.20, 3.2.1.22
   H2O + melibiose → alpha-D-galactose + D-glucopyranose  (cytosol)
   Genes: AMNPINJH_04236

Amino acids and related molecules
1. phosphoribosyl-AMP cyclohydrolase, EC 3.5.4.19
   H2O + 1-(5-phosphonato-beta-D-ribosyl)-5'-AMP(4-) → 1-(5-phospho-beta-D-ribosyl)-5-[(5-phospho-beta-D-ribosylamino)methylideneamino]imidazole-4-carboxamide(4-)  (cytosol)
   Genes: AMNPINJH_01778

ROS Detoxification
1. catalase, EC 1.11.1.21, 1.11.1.6
   2 hydrogen peroxide → 2 H2O + dioxygen  (cytosol)
   Genes: AMNPINJH_02145 or AMNPINJH_04430

Carbohydrates and related molecules
1. gluconokinase, EC 2.7.1.12
   ATP(4-) + D-gluconate → 6-phosphonatooxy-D-gluconate + ADP(3-) + hydron  (cytosol)
   Genes: AMNPINJH_00357
2. tartronate semialdehyde reductase, EC 1.1.1, 1.1.1.60
   2-hydroxy-3-oxopropanoate + hydron + NADH(2-) ⇌ D-glycerate + NAD(1-)  (cytosol)
   Genes: AMNPINJH_03468 or AMNPINJH_00687

Alternate Carbon
1. Trans-aconitate methyltransferase, EC 2.1.1.144
   trans-aconitate(3-) + (S)-S-adenosyl-L-methionine → (2E)-3-(methoxycarbonyl)pent-2-enedioate(2-) + S-adenosyl-L-homocysteine zwitterion  (cytosol)
   Genes: AMNPINJH_02378
2. aconitate isomerase (spontaneous), EC 5.3.3.7
   trans-aconitate(3-) ⇌ cis-aconitate(3-)  (cytosol)
   Genes: none (spontaneous)

Biomass and maintenance functions
1. ATP maintenance requirement, EC 3.6.1.15, 3.6.1.3, 3.6.1.5
   ATP(4-) + H2O → ADP(3-) + hydron + phosphate  (cytosol)

Glutathione metabolism
1. glutathione peridoxase, EC 1.11.1.9
   2 glutathionate(1-) + hydrogen peroxide → glutathione disulfide(2-) + 2 H2O  (cytosol)
   Genes: AMNPINJH_01343

Glycine, serine and threonine metabolism
1. betaine-aldehyde dehydrogenase, EC 1.2.1.8
   betaine aldehyde + H2O + NAD(1-) → glycine betaine + 2 hydron + NADH(2-)  (cytosol)
   Genes: GAP

Alternate Carbon and Nitrogen source, Amines and Polyamines Metabolism
1. betaine-aldehyde dehydrogenase, EC 1.2.1.8
   betaine aldehyde + H2O + NADP(3-) → glycine betaine + 2 hydron + NADPH(4-)  (cytosol)
   Genes: GAP

Other Amino Acid Metabolism
1. choline dehydrogenase, EC 1.1.1, 1.1.1.1
   choline + NAD(1-) → betaine aldehyde + hydron + NADH(2-)  (cytosol)
   Genes: GAP

Benzoate degradation
1. 3-oxoadipyl-CoA thiolase, EC 2.3.1.16, 2.3.1.174
   coenzyme A(4-) + 3-oxoadipyl-CoA(5-) → acetyl-CoA(4-) + succinyl-CoA(5-)  (cytosol)
   Genes: GAP